Steroid biosynthesis in Yarrowia lipolytica
Subsystem of Genome-scale model of Yarrowia lipolytica W29 (yhong075-sketch/iyali26_gem), a genome-scale metabolic model of Yarrowia lipolytica. It holds 41 reactions and 21 genes.

reaction | equation | compartment | EC | gene rule | PMID
R103: acyl-CoA:sterol acyltransferase (oleoyl-CoA:episterol), ER membrane | oleoyl-CoA + episterol <-> CoA + episteryl oleate | endosomal membrane | 2.3.1.26 | YALI1_F09747g | -
R104: acyl-CoA:sterol acyltransferase (oleoyl-CoA:ergosterol), ER membrane | oleoyl-CoA + ergosterol <-> CoA + ergosteryl oleate | endosomal membrane | 2.3.1.26 | YALI1_F09747g | -
R105: acyl-CoA:sterol acyltransferase (oleoyl-CoA:fecosterol), ER membrane | oleoyl-CoA + fecosterol <-> CoA + fecosteryl oleate | endosomal membrane | 2.3.1.26 | YALI1_F09747g | -
R106: acyl-CoA:sterol acyltransferase (oleoyl-CoA:lanosterol), ER membrane | oleoyl-CoA + lanosterol <-> CoA + lanosteryl oleate | endosomal membrane | 2.3.1.26 | YALI1_F09747g | -
R107: acyl-CoA:sterol acyltransferase (oleoyl-CoA:zymosterol), ER membrane | oleoyl-CoA + zymosterol <-> CoA + zymosteryl oleate | endosomal membrane | 2.3.1.26 | YALI1_F09747g | -
R108: acyl-CoA:sterol acyltransferase (palmitoleoyl-CoA:episterol), ER membrane | episterol + palmitoleoyl-CoA <-> CoA + episteryl palmitoleate | endosomal membrane | 2.3.1.26 | YALI1_F09747g | -
R109: acyl-CoA:sterol acyltransferase (palmitoleoyl-CoA:ergosterol), ER membrane | ergosterol + palmitoleoyl-CoA <-> CoA + ergosteryl palmitoleate | endosomal membrane | 2.3.1.26 | YALI1_F09747g | -
R110: acyl-CoA:sterol acyltransferase (palmitoleoyl-CoA:fecosterol), ER membrane | fecosterol + palmitoleoyl-CoA <-> CoA + fecosteryl palmitoleate | endosomal membrane | 2.3.1.26 | YALI1_F09747g | -
R111: acyl-CoA:sterol acyltransferase (palmitoleoyl-CoA:lanosterol), ER membrane | lanosterol + palmitoleoyl-CoA <-> CoA + lanosteryl palmitoleate | endosomal membrane | 2.3.1.26 | YALI1_F09747g | -
R112: acyl-CoA:sterol acyltransferase (palmitoleoyl-CoA:zymosterol), ER membrane | zymosterol + palmitoleoyl-CoA <-> CoA + zymosteryl palmitoleate | endosomal membrane | 2.3.1.26 | YALI1_F09747g | -
R188: C-s24 sterol reductase | H+_p+1 + NADPH + ergosta-5,7,22,24(28)-tetraen-3beta-ol -> NADP(+)_C21H28N7O17P3 + ergosterol | endoplasmic reticulum | 1.3.1.71 | YALI1_D24361g | -
R519: lanosterol synthase | (S)-2,3-epoxysqualene -> lanosterol | cytoplasm | 5.4.99.7, 5.4.99.- | YALI1_F06787g | -
R251: cytochrome P450 lanosterol 14-alpha-demethylase (NADP) | 3 H+_p+1 + 3 NADPH + 3 oxygen + lanosterol -> 4 H2O + formate + 3 NADP(+)_C21H28N7O17P3 + 4,4-dimethyl-5alpha-cholesta-8,14,24-trien-3beta-ol | cytoplasm | 1.14.13.70, 1.14.14.154, 1.6.2.2, 1.6.2.4 | YALI1_D05474g and YALI1_B07094g and (COBRAProtein214 or COBRAProtein213) and YALI1_D15063g | -
R176: C-14 sterol reductase | H+_p+1 + NADPH + 4,4-dimethyl-5alpha-cholesta-8,14,24-trien-3beta-ol -> NADP(+)_C21H28N7O17P3 + 14-demethyllanosterol | cytoplasm | 1.3.1.70 | COBRAProtein211 | -
R185: C-4 sterol methyl oxidase (4,4-dimethylzymosterol) | 3 H+_p+1 + 3 NADPH + 3 oxygen + 14-demethyllanosterol -> 4 H2O + 3 NADP(+)_C21H28N7O17P3 + 4beta-methylzymosterol-4alpha-carboxylic acid | cytoplasm | 1.14.13.72 | YALI1_F14958g | -
R179: C-3 sterol dehydrogenase (4-methylzymosterol) | NADP(+)_C21H28N7O17P3 + 4beta-methylzymosterol-4alpha-carboxylic acid -> H+_p+1 + NADPH + CO2 + 3-dehydro-4-methylzymosterol | cytoplasm | 1.1.1.170 | YALI1_C30514g | -
R177: C-22 sterol desaturase (NADP) | H+_p+1 + NADPH + oxygen + ergosta-5,7,24(28)-trien-3beta-ol -> 2 H2O + NADP(+)_C21H28N7O17P3 + ergosta-5,7,22,24(28)-tetraen-3beta-ol | cytoplasm | 1.14.19.41, 1.6.2.2 | (COBRAProtein214 or COBRAProtein213) and YALI1_A18344g and YALI1_D15063g | -
R178: C-3 sterol dehydrogenase | NADP(+)_C21H28N7O17P3 + zymosterol intermediate 1c -> H+_p+1 + NADPH + CO2 + zymosterol intermediate 2 | cytoplasm | 1.1.1.170 | YALI1_C30514g | -
R180: C-3 sterol keto reductase (4-methylzymosterol) | H+_p+1 + NADPH + 3-dehydro-4-methylzymosterol -> NADP(+)_C21H28N7O17P3 + 4alpha-methylzymosterol | cytoplasm | 1.1.1.270 | COBRAProtein217 | -
R182: C-4 methyl sterol oxidase | H+_p+1 + NADPH + oxygen + 4alpha-methylzymosterol -> H2O + NADP(+)_C21H28N7O17P3 + zymosterol intermediate 1a | cytoplasm | 1.14.13.72 | YALI1_F14958g | -
R183: C-4 methyl sterol oxidase | H+_p+1 + NADPH + oxygen + zymosterol intermediate 1a -> 2 H2O + NADP(+)_C21H28N7O17P3 + zymosterol intermediate 1b | cytoplasm | 1.14.13.72 | YALI1_F14958g | -
R184: C-4 methyl sterol oxidase | H+_p+1 + NADPH + oxygen + zymosterol intermediate 1b -> H2O + NADP(+)_C21H28N7O17P3 + zymosterol intermediate 1c | cytoplasm | 1.14.13.72 | YALI1_F14958g | -
R181: C-3 sterol keto reductase (zymosterol) | H+_p+1 + NADPH + zymosterol intermediate 2 -> NADP(+)_C21H28N7O17P3 + zymosterol | cytoplasm | 1.1.1.270 | COBRAProtein217 | -
R716: S-adenosyl-methionine delta-24-sterol-c-methyltransferase | S-adenosyl-L-methionine + zymosterol -> S-adenosyl-L-homocysteine + fecosterol + H+_p+1 | cytoplasm | 2.1.1.41 | COBRAProtein613 | -
R186: C-5 sterol desaturase | H+_p+1 + NADPH + oxygen + episterol -> 2 H2O + NADP(+)_C21H28N7O17P3 + ergosta-5,7,24(28)-trien-3beta-ol | cytoplasm | 1.14.21.6 | YALI1_D26496g | -
R739: squalene synthase | 7 H+_p+1 + NADPH + 2 farnesyl diphosphate -> NADP(+)_C21H28N7O17P3 + 2 diphosphate + squalene | cytoplasm | 2.5.1.21 | COBRAProtein627 | -
R187: C-8 sterol isomerase | fecosterol -> episterol | cytoplasm | 5.-.-.- | YALI1_B22375g or YALI1_E38034g | -
R737: squalene epoxidase (NAD) | oxygen + NADH + squalene -> H2O + (S)-2,3-epoxysqualene + NAD | endoplasmic reticulum | 1.14.13.132, 1.14.14.17, 1.6.2.2 | YALI1_E18961g and (COBRAProtein214 or COBRAProtein213) and YALI1_D15063g | -
R738: squalene epoxidase (NADP) | H+_p+1 + NADPH + oxygen + squalene -> NADP(+)_C21H28N7O17P3 + H2O + (S)-2,3-epoxysqualene | endoplasmic reticulum | 1.14.13.132, 1.14.14.17 | YALI1_E18961g | -
R1557: ergosteryl ester hydrolase (16:1), lipid particle | ergosteryl palmitoleate + H2O -> ergosterol + palmitoleate | lipid particle | - | YALI1_E37982g or COBRAProtein895 | -
R1558: ergosteryl ester hydrolase (18:1), lipid particle | H2O + ergosteryl oleate -> ergosterol + oleate | lipid particle | - | YALI1_E37982g or COBRAProtein895 | -
R1559: episteryl ester hydrolase (16:1), lipid particle | H2O + episteryl palmitoleate -> palmitoleate + episterol | lipid particle | - | COBRAProtein895 | -
R1560: episteryl ester hydrolase (18:1), lipid particle | H2O + episteryl oleate -> oleate + episterol | lipid particle | - | COBRAProtein895 | -
R1561: fecosteryl ester hydrolase (16:1), lipid particle | H2O + fecosteryl palmitoleate -> palmitoleate + fecosterol | lipid particle | - | COBRAProtein895 | -
R1562: fecosteryl ester hydrolase (18:1), lipid particle | H2O + fecosteryl oleate -> oleate + fecosterol | lipid particle | - | COBRAProtein895 | -
R1563: lanosteryl ester hydrolase (16:1), lipid particle | H2O + lanosteryl palmitoleate -> palmitoleate + lanosterol | lipid particle | - | COBRAProtein895 | -
R1564: lanosteryl ester hydrolase (18:1), lipid particle | H2O + lanosteryl oleate -> oleate + lanosterol | lipid particle | - | COBRAProtein895 | -
R1565: zymosteryl ester hydrolase (16:1), lipid particle | H2O + zymosteryl palmitoleate -> palmitoleate + zymosterol | lipid particle | - | COBRAProtein895 | -
R1566: zymosteryl ester hydrolase (18:1), lipid particle | H2O + zymosteryl oleate -> oleate + zymosterol | lipid particle | - | COBRAProtein895 | -
R1567: zymosteryl ester hydrolase (16:1), cell envelope | H2O + zymosteryl palmitoleate -> zymosterol + palmitoleate | endosome | - | COBRAProtein895 | -
R1568: zymosteryl ester hydrolase (18:1), cell envelope | H2O + zymosteryl oleate -> zymosterol + oleate | endosome | - | COBRAProtein895 | -

Genes: YALI1_F09747g, COBRAProtein211, COBRAProtein214, COBRAProtein213, YALI1_A18344g, YALI1_D15063g, YALI1_C30514g, COBRAProtein217, YALI1_F14958g, YALI1_D26496g, YALI1_B22375g, YALI1_E38034g, YALI1_D24361g, YALI1_D05474g, YALI1_B07094g, YALI1_F06787g, COBRAProtein613, YALI1_E18961g, COBRAProtein627, YALI1_E37982g, COBRAProtein895